Path2Models BMID000000140300: Riboflavin metabolism
Organism: Streptococcus pneumoniae (strain 670-6B)
11 reactions and 11 genes.
The model assigns no subsystems; reactions are grouped by the KEGG pathway of their KEGG reaction, so a group may be only a fragment of its pathway. Arrows are two-way because the pipeline did not curate directions.

reaction | equation | compartment | EC | gene rule | PMID
MNXR55426_i: ATP:FMN adenylyltransferase | H(+) + ATP + flavin mononucleotide <-> diphosphate(3-) + FAD | intracellular | 2.7.7.2 | SP670_1229 or MetaCyc_GHX7_1224_MONOMER | -
MNXR2835_i: GTP 7,8-8,9-dihydrolase (diphosphate-forming) | 3 H2O + GTP <-> 2 H(+) + diphosphate(3-) + formate + 2,5-diamino-4-hydroxy-6-(5-phosphonatoribosylamino)pyrimidine(3-) | intracellular | 3.5.4.25 | SP670_0254 or MetaCyc_GHX7_258_MONOMER | -
MNXR1583_i: 2,5-Diamino-6-hydroxy-4-(5-phosphoribosylamino)-pyrimidine 2-aminohydrolase | H(+) + H2O + 2,5-diamino-4-hydroxy-6-(5-phosphonatoribosylamino)pyrimidine(3-) <-> NH4(+) + 5-amino-6-(5-phospho-D-ribosylamino)uracil | intracellular | 3.5.4.26 | SP670_0256 or MetaCyc_GHX7_260_MONOMER | -
MNXR745_i: 5-amino-6-(5-phosphoribitylamino)uracil:NADP+ 1'-oxidoreductase | H(+) + 5-amino-6-(5-phospho-D-ribosylamino)uracil + NADPH <-> 5-amino-6-(5-phospho-D-ribitylamino)uracil + NADP(+) | intracellular | 1.1.1.193 | SP670_0256 or MetaCyc_GHX7_260_MONOMER | -
MNXR4352_i: R07280 | 5-amino-6-(D-ribitylamino)uracil + phosphate <-> 5-amino-6-(5-phospho-D-ribitylamino)uracil + H2O | intracellular | 3.1.3.- | - | -
MNXR55424_i: FMNH2:NADP+ oxidoreductase | 2 H(+) + flavin mononucleotide + NADPH <-> FMNH2 + NADP(+) | intracellular | 1.5.1.-, 1.5.1.29, 1.5.1.38, 1.5.1.39 | MetaCyc_GHX7_1626_MONOMER | -
MNXR55201_i: D-ribulose 5-phosphate formate-lyase (L-3,4-dihydroxybutan-2-one 4-phosphate-forming) | H(+) + 1-deoxy-L-glycero-tetrulose 4-phosphate + formate <-> D-ribulose 5-phosphate(2-) | intracellular | 4.1.99.12 | SP670_0254 or MetaCyc_GHX7_258_MONOMER | -
MNXR55877_i: ATP:riboflavin 5'-phosphotransferase | H(+) + flavin mononucleotide + ADP <-> riboflavin + ATP | intracellular | 2.7.1.26 | SP670_1229 or MetaCyc_GHX7_1224_MONOMER | -
MNXR4584_i: 6,7-Dimethyl-8-(1-D-ribityl)lumazine:6,7-dimethyl-8-(1-D-ribityl)lumazine 2,3-butanediyltransferase | H(+) + riboflavin + 5-amino-6-(D-ribitylamino)uracil <-> H(+) + 2 6,7-dimethyl-8-(1-D-ribityl)lumazine | intracellular | 2.5.1.9 | SP670_0255 or MetaCyc_GHX7_259_MONOMER | -
MNXR55878_i: 5-amino-6-(D-ribitylamino)uracil butanedionetransferase | H(+) + 6,7-dimethyl-8-(1-D-ribityl)lumazine + 2 H2O + phosphate <-> H(+) + 1-deoxy-L-glycero-tetrulose 4-phosphate + 5-amino-6-(D-ribitylamino)uracil | intracellular | 2.5.1.78, 2.5.1.9 | SP670_0253 or MetaCyc_GHX7_257_MONOMER | -
MNXR57281_i: CTP:riboflavin 5'-phosphotransferase | H(+) + CDP + flavin mononucleotide <-> riboflavin + CTP(3-) | intracellular | 2.7.1.161 | SP670_1229 | -

Genes: SP670_0254, MetaCyc_GHX7_258_MONOMER, SP670_1229, MetaCyc_GHX7_1224_MONOMER, SP670_0256, MetaCyc_GHX7_260_MONOMER, SP670_0253, MetaCyc_GHX7_257_MONOMER, SP670_0255, MetaCyc_GHX7_259_MONOMER, MetaCyc_GHX7_1626_MONOMER